De Novo Triacylglycerol Biosynthesis TG(20:0/a-15:0/i-22:0) (SMP0109313, PW110356)

Organism: Bos taurus
Category: Metabolic

Summary:
A triglyceride (TG, triacylglycerol, TAG, or triacylglyceride) is an ester derived from glycerol and three fatty acids. Triglycerides are the main constituents of body fat in humans and other animals, as well as vegetable fat. They are also present in the blood to enable the bidirectional transference of adipose fat and blood glucose from the liver, and are a major component of human skin oils (Wikipedia). De novo biosynthesis of triglycerides is also known as the phosphatidic acid pathway, and it is mainly associated with the liver and adipose tissue. All membrane-localized enzymes are coloured dark green in the image. First, dihydroxyacetone phosphate (or glycerone phosphate) from glycolysis is used by the cytosolic enzyme glycerol-3-phosphate dehydrogenase [NAD(+)] to synthesize sn-glycerol 3-phosphate. Second, the mitochondrial outer membrane enzyme glycerol-3-phosphate acyltransferase esterifies an acyl-group to the sn-1 position of sn-glycerol 3-phosphate to form 1-acyl-sn-glycerol 3-phosphate (lysophosphatidic acid or LPA). The next three steps are localized to the endoplasmic reticulum membrane. The enzyme 1-acyl-sn-glycerol-3-phosphate acyltransferase converts LPA into phosphatidic acid (1,2-diacyl-sn-glycerol 3-phosphate) by esterifying an acyl-group to the sn-2 position of the glycerol backbone. Next, magnesium-dependent phosphatidate phosphatase catalyzes the conversion of phosphatidic acid into diacylglycerol. Last, the enzyme diacylglycerol O-acyltransferase synthesizes triacylglycerol from diacylglycerol and a fatty acyl-CoA.

Proteins:
Glycerol-3-phosphate dehydrogenase [NAD(+)], cytoplasmic (GPD1, Q5EA88); Dihydroxyacetone phosphate acyltransferase (GNPAT, A4IF87); Lipin 1 (LPIN1, E1BPE8); Diacylglycerol O-acyltransferase 1 (DGAT1, Q8MK44); 1-acyl-sn-glycerol-3-phosphate acyltransferase alpha (AGPAT1, Q95JH2)

Metabolites:
Anteisopentadecanoyl-CoA; Coenzyme A; DG(20:0/a-15:0/0:0); Dihydroxyacetone phosphate; Eicosanoyl-CoA; Glycerol 3-phosphate; Hydrogen Ion; Isodocosanoyl-CoA; LPA(20:0/0:0); NAD; NADH; PA(20:0/a-15:0); Phosphate; TG(20:0/a-15:0/i-22:0); Water

Reactions and transport:
1. NADH + Dihydroxyacetone phosphate + Hydrogen Ion => NAD + Glycerol 3-phosphate; catalyst: Glycerol-3-phosphate dehydrogenase [NAD(+)], cytoplasmic (GPD1)
2. Eicosanoyl-CoA + Glycerol 3-phosphate => Coenzyme A + LPA(20:0/0:0); catalyst: Dihydroxyacetone phosphate acyltransferase (GNPAT)
3. Transport: LPA(20:0/0:0) [Mitochondrial Outer Membrane] => LPA(20:0/0:0) [Endoplasmic Reticulum Membrane]
4. LPA(20:0/0:0) + Anteisopentadecanoyl-CoA => Coenzyme A + PA(20:0/a-15:0); catalyst: 1-acyl-sn-glycerol-3-phosphate acyltransferase alpha (AGPAT1)
5. PA(20:0/a-15:0) + Water => Phosphate + DG(20:0/a-15:0/0:0); catalyst: Lipin 1 (LPIN1)
6. Isodocosanoyl-CoA + DG(20:0/a-15:0/0:0) => TG(20:0/a-15:0/i-22:0) + Coenzyme A; catalyst: Diacylglycerol O-acyltransferase 1 (DGAT1)

Linked pathways:
Glycolysis via Dihydroxyacetone phosphate